One subsystem of B2M13 (sirno/niche_expansion_data), a genome-scale metabolic model of an organism or community that the file does not name: 11 reactions and 18 genes.
The model file names no subsystems; reactions are grouped by the subsystem or pathway that their identifiers have in BiGG, VMH, KEGG or MetaCyc, so a group may be only a fragment of its pathway.

- NADP+ + D-Serine <=> 2-Aminomalonate semialdehyde + H+ + NADPH in the cytosol. D-serine dehydrogenase, encoded by SEED_fig_6666666_289157_peg_2045.
- NADP+ + L-Serine <=> 2-Aminomalonate semialdehyde + H+ + NADPH in the cytosol. L-serine dehydrogenase (EC 1.1.1.276), encoded by SEED_fig_6666666_289157_peg_2045.
- 3-Phospho-D-glycerate + NAD+ => 3-Phosphohydroxypyruvate + H+ + NADH in the cytosol. Phosphoglycerate dehydrogenase (EC 1.1.1.95), encoded by SEED_fig_6666666_289157_peg_2582 or SEED_fig_6666666_289157_peg_2847.
- 3-Phosphohydroxypyruvate + L-Glutamate => 2-Oxoglutarate + O-Phospho-L-serine in the cytosol. Phosphoserine transaminase (EC 2.6.1.52), encoded by SEED_fig_6666666_289157_peg_1113.
- H2O + O-Phospho-L-serine => Phosphate + L-Serine in the cytosol. Phosphoserine phosphatase (L-serine) (EC 3.1.3.3), encoded by SEED_fig_6666666_289157_peg_1130 or SEED_fig_6666666_289157_peg_1225 or SEED_fig_6666666_289157_peg_1662.
- L-Serine + 5,6,7,8-Tetrahydrofolate <=> Glycine + H2O + 5,10-Methylenetetrahydrofolate in the cytosol. Glycine hydroxymethyltransferase, reversible (EC 2.1.2.1), encoded by SEED_fig_6666666_289157_peg_1198.
- Acetyl-CoA + Glycine <=> L-2-Amino-3-oxobutanoate + CoA in the cytosol. Glycine C-acetyltransferase (EC 2.3.1.37), encoded by SEED_fig_6666666_289157_peg_2048 or SEED_fig_6666666_289157_peg_3392.
- L-Serine => Ammonium + Pyruvate in the cytosol. L-serine deaminase (EC 4.3.1.19), encoded by SEED_fig_6666666_289157_peg_1078 or SEED_fig_6666666_289157_peg_1263.
- H2O + O2 + Sarcosine => Formaldehyde + Glycine + Hydrogen peroxide in the cytosol. Sarcosine oxidase (EC 1.5.3.1), encoded by SEED_fig_6666666_289157_peg_2190 and SEED_fig_6666666_289157_peg_2191 and SEED_fig_6666666_289157_peg_2192 and SEED_fig_6666666_289157_peg_2193.
- D-Serine => Ammonium + Pyruvate in the cytosol. D-serine deaminase (EC 4.3.1.18), encoded by SEED_fig_6666666_289157_peg_1765.
- NAD+ + L-Threonine => L-2-Amino-3-oxobutanoate + H+ + NADH in the cytosol. L-threonine dehydrogenase (EC 1.1.1.103), encoded by SEED_fig_6666666_289157_peg_3393.

Subsystem: Glycine and Serine Metabolism